One subsystem of 1196174.3 (emmamglass/PATHGENN), a genome-scale metabolic model of Listeria monocytogenes serotype 4b str. 02-6679: 15 reactions and 29 genes.
The model file names no subsystems; reactions are grouped by the subsystem or pathway that their identifiers have in BiGG, VMH, KEGG or MetaCyc, so a group may be only a fragment of its pathway.
Identifiers like hba:Hbal_2466 are KEGG genes, often of other species, which seem to stand in for this genome's matching genes.

reaction | equation | compartment | EC | gene rule | PMID
R06088 | H2O + Sucrose <=> FRUCTOSE + ALPHA-D-GLUCOSE | cytosol | 3.2.1.20, 3.2.1.26, 3.2.1.48 | hba:Hbal_2466 or fln:FLA_4894 or cay:CEA_G2898 or lmc:Lm4b_00180 or saca:FFV09_16835 | -
maltose glucohydrolase | Maltose + H2O <=> 2 ALPHA-D-GLUCOSE | cytosol | 3.2.1.20 | hba:Hbal_2466 or fln:FLA_4894 or cay:CEA_G2898 or lmc:Lm4b_00180 or saca:FFV09_16835 | -
Alpha,Alpha-Trehalose-6-Phosphate Phosphoglucohydrolase | Trehalose 6-phosphate + H2O <=> ALPHA-D-GLUCOSE + 6-O-phosphonato-alpha-D-glucopyranose | cytosol | 3.2.1.122 | lmc:Lm4b_01264 or lmc:Lm4b_00878 or lmc:Lm4b_02324 | -
Isomaltose 6-alpha-D-glucanohydrolase | Brachiose + H2O <=> beta-D-Glucose + ALPHA-D-GLUCOSE | cytosol | 3.2.1.10 | lmf:LMOf2365_0270 or lmf:LMOf2365_0195 | -
Cellobiose:Phosphate Alpha-D-Glucosyltransferase | Glucose-1-phosphate + beta-D-Glucose => beta-Cellobiose + Phosphate | cytosol | 2.4.1.20 | ial:IALB_1177 | -
Cellobiose Glucohydrolase | CELB + H2O <=> 2 beta-D-Glucose | cytosol | 3.2.1.21 | lmc:Lm4b_01743 or noa:BKM31_32915 or now:GBF35_11770 or lmw:LMOSLCC2755_0369 or lmf:LMOf2365_2772 | -
Maltose:phosphate 1-beta-D-glucosyltransferase | beta-D-Glucose 1-phosphate + ALPHA-D-GLUCOSE => Phosphate + Maltose | cytosol | 2.4.1.8 | lmf:LMOf2365_2155 | -
Protein-N(pai)-phosphohistidine:sugar N(pai)-phosphotransferase | Maltose + Protein N-pros-phosphohistidine <=> maltose-6-phosphate + Protein histidine | cytosol | 2.7.1.69 | lmc:Lm4b_01037 | -
Maltose-6'-phosphate 6-phosphoglucohydrolase | maltose-6-phosphate + H2O <=> ALPHA-D-GLUCOSE + 6-O-phosphonato-alpha-D-glucopyranose | cytosol | 3.2.1.122 | lmc:Lm4b_02324 | -
R06212 | Sucrose + Protein N-pros-phosphohistidine <=> 6-Phosphosucrose + Protein histidine | cytosol | 2.7.1.69 | cpat:CLPA_c29830 or lmf:LMOf2365_1681 or rum:CK1_30570 | -
rxn11965 | TRHL + Protein N-pros-phosphohistidine <=> Trehalose 6-phosphate + Protein histidine | cytosol | 2.7.1.69 | lmf:LMOf2365_1272 or lmc:Lm4b_01037 | -
Hexokinase | ATP + FRUCTOSE <=> ADP + H+ + 6-O-phosphonato-beta-D-fructofuranose | cytosol | 2.7.1.1, 2.7.1.4 | lmo:lmo0813 | -
Sucrose:Phosphate Alpha-D-Glucosyltransferase | Phosphate + Sucrose <=> Glucose-1-phosphate + D-Fructose | cytosol | 2.4.1.7 | lmc:Lm4b_00279 or dori:FH5T_18340 | -
D-Glucoside glucohydrolase | D-Glucoside + H2O <=> ROH + D-Glucose | cytosol | 3.2.1.21 | lmc:Lm4b_01743 or noa:BKM31_32915 or now:GBF35_11770 or lmw:LMOSLCC2755_0369 or lmf:LMOf2365_2772 | -
beta-D-Glucose 1-phosphate 1,6-phosphomutase | beta-D-Glucose 1-phosphate <=> beta-D-Glucose 6-phosphate | cytosol | 5.4.2.6 | lmt:LMRG_01867 or csh:Closa_0870 or agw:QT03_C0001G1306 or rhoz:GXP67_35640 | -

Genes: hba:Hbal_2466, fln:FLA_4894, cay:CEA_G2898, lmc:Lm4b_00180, saca:FFV09_16835, lmc:Lm4b_00279, dori:FH5T_18340, cpat:CLPA_c29830, lmf:LMOf2365_1681, rum:CK1_30570, ial:IALB_1177, lmc:Lm4b_01264, lmc:Lm4b_00878, lmc:Lm4b_02324, lmf:LMOf2365_0270, lmf:LMOf2365_0195, lmc:Lm4b_01743, noa:BKM31_32915, now:GBF35_11770, lmw:LMOSLCC2755_0369, lmf:LMOf2365_2772, lmt:LMRG_01867, csh:Closa_0870, agw:QT03_C0001G1306, rhoz:GXP67_35640, lmf:LMOf2365_2155, lmo:lmo0813, lmf:LMOf2365_1272, lmc:Lm4b_01037

Subsystem: Starch and sucrose metabolism